Pyruvate metabolism in Neisseria bacilliformis
Subsystem of 267212.13 (emmamglass/ProbioticsAndWomensHealth), a genome-scale metabolic model of Neisseria bacilliformis. It holds 9 reactions and 11 genes.
The model file names no subsystems; reactions are grouped by the subsystem or pathway that their identifiers have in BiGG, VMH, KEGG or MetaCyc, so a group may be only a fragment of its pathway.
Gene identifiers with a prefix, such as nel:NELON_02310, appear to be sequence matches in KEGG and can belong to other species.

reaction | equation | compartment | EC | gene rule | PMID
Glyoxalase Ii | (R)-S-Lactoylglutathione + H2O <-> GSH + D-Lactate + H+ | cytosol | 3.1.2.6 | nel:NELON_02310 or nek:CGZ77_08980 | -
(R)-S-Lactoylglutathione methylglyoxal-lyase (isomerizing) | (R)-S-Lactoylglutathione <-> 2-Oxopropanal + GSH | cytosol | 4.4.1.5 | nek:CGZ77_08690 | -
(R)-Lactate:ferricytochrome-c 2-oxidoreductase | 2 Cytochrome c3+ + D-Lactate <-> Pyruvate + 2 H+ + 2 Cytochrome c2+ | cytosol | 1.1.2.4 | rru:Rru_A0442 | -
ATP:pyruvate, water phosphotransferase | Pyruvate + H2O + ATP -> Phosphate + AMP + Phosphoenolpyruvate + 3 H+ | cytosol | 2.7.9.2 | nek:CGZ77_02255 | -
L-Lactate Dehydrogenase (Ferricytochrome) | L-Lactate + 2 Cytochrome c3+ <-> Pyruvate + 2 H+ + 2 Cytochrome c2+ | cytosol | 1.1.2.3 | nek:CGZ77_04440 or spiu:SPICUR_03650 | -
'malic' enzyme | NAD + L-Malate <-> NADH + CO2 + Pyruvate | cytosol | 1.1.1.38, 1.1.1.39 | nek:CGZ77_00520 | -
Malate Dehydrogenase (Oxaloacetate Decarboxylating) (Nadp+) | NADP + L-Malate <-> NADPH + CO2 + Pyruvate | cytosol | 1.1.1.40 | nek:CGZ77_00625 | -
Malate Synthase | H2O + Acetyl-CoA + Glyoxalate -> L-Malate + CoA + H+ | cytosol | 2.3.3.9, 4.1.3.2 | nek:CGZ77_04870 | -
Acetyl-CoA hydrolase | H2O + Acetyl-CoA -> CoA + Acetate + H+ | cytosol | 3.1.2.1 | bba:Bd1620 | -

Genes: nel:NELON_02310, nek:CGZ77_08980, nek:CGZ77_02255, nek:CGZ77_04440, spiu:SPICUR_03650, nek:CGZ77_04870, nek:CGZ77_08690, rru:Rru_A0442, bba:Bd1620, nek:CGZ77_00520, nek:CGZ77_00625